A KEGG organism pathway
Organism: Chryseobacterium sp. KCF3-3 (Prokaryotes > Bacteria > Bacteroidota > Chryseobacterium)
The steps and any description are KEGG's general ones. This genome's genes are matched to them by orthology.
Only part of this genome's gene assignments is listed here.

## Reactions
  GTP => 2,5-Diamino-6-(5-phospho-D-ribosylamino)pyrimidin-4(3H)-one. GTP + 4 H2O <=> Formate + 2,5-Diamino-6-(5-phospho-D-ribosylamino)pyrimidin-4(3H)-one + 2 Orthophosphate (R00425, EC 3.5.4.25). Catalysed by 3,4-dihydroxy 2-butanone 4-phosphate synthase / GTP cyclohydrolase II: ribB_1 (KCF3NO3_07280).
  2,5-Diamino-6-(5-phospho-D-ribosylamino)pyrimidin-4(3H)-one => 5-Amino-6-(5'-phosphoribosylamino)uracil. 2,5-Diamino-6-(5-phospho-D-ribosylamino)pyrimidin-4(3H)-one + H2O <=> 5-Amino-6-(5'-phosphoribosylamino)uracil + Ammonia (R03459, EC 3.5.4.26). Catalysed by diaminohydroxyphosphoribosylaminopyrimidine deaminase / 5-amino-6-(5-phosphoribosylamino)uracil reductase: ribD (KCF3NO3_23500).
  5-Amino-6-(5'-phosphoribosylamino)uracil => 5-Amino-6-(5'-phospho-D-ribitylamino)uracil. 5-Amino-6-(5'-phospho-D-ribitylamino)uracil + NADP+ <=> 5-Amino-6-(5'-phosphoribosylamino)uracil + NADPH + H+ (R03458, EC 1.1.1.193). Catalysed by diaminohydroxyphosphoribosylaminopyrimidine deaminase / 5-amino-6-(5-phosphoribosylamino)uracil reductase: ribD.
  D-Ribulose 5-phosphate => L-3,4-Dihydroxybutan-2-one 4-phosphate. D-Ribulose 5-phosphate <=> L-3,4-Dihydroxybutan-2-one 4-phosphate + Formate (R07281, EC 4.1.99.12). Catalysed by 3,4-dihydroxy 2-butanone 4-phosphate synthase: ribB_2 (KCF3NO3_09050); 3,4-dihydroxy 2-butanone 4-phosphate synthase / GTP cyclohydrolase II: ribB_1.
  5-Amino-6-(1-D-ribitylamino)uracil + L-3,4-Dihydroxybutan-2-one 4-phosphate => 6,7-Dimethyl-8-(D-ribityl)lumazine. 5-Amino-6-(1-D-ribitylamino)uracil + L-3,4-Dihydroxybutan-2-one 4-phosphate <=> 6,7-Dimethyl-8-(D-ribityl)lumazine + 2 H2O + Orthophosphate (R04457, EC 2.5.1.78). Catalysed by 6,7-dimethyl-8-ribityllumazine synthase: ribH (KCF3NO3_17570).

This pathway is Riboflavin metabolism - Chryseobacterium sp. KCF3-3.
KEGG pathway chrk00740
Class: Metabolism > Metabolism of cofactors and vitamins
